One subsystem of prepared_model (Unsaif/metabolic_modelling_advancements), a genome-scale metabolic model of Pseudomonas putida KT2440: 9 reactions and 8 genes.
The model file names no subsystems; reactions are grouped by the subsystem or pathway that their identifiers have in BiGG, VMH, KEGG or MetaCyc, so a group may be only a fragment of its pathway.

1. 3-deoxy -D-manno-octulosonic -acid 8-phosphate synthase, EC 2.5.1.55
   D-Arabinose 5-phosphate + H2O + Phosphoenolpyruvate -> 3-Deoxy-D-manno-octulosonate 8-phosphate + Phosphate  (cytosol)
   Genes: kdsA-I [PP_1611] or kdsA-II [PP_1807]
   Rhea 14054, 14053; KEGG R03254; MetaNetX MNXR141202

2. 3-deoxy-manno-octulosonate-8-phosphatase, EC 3.1.3.45
   H2O + 3-Deoxy-D-manno-octulosonate 8-phosphate -> 3-Deoxy-D-manno-2-octulosonate + Phosphate  (cytosol)
   Genes: kdsC [PP_0956]
   Rhea 11501, 11503; MetaNetX MNXR141191

3. 3-deoxy-manno-octulosonate cytidylyltransferase, EC 2.7.7.38
   CTP + 3-Deoxy-D-manno-2-octulosonate -> CMP-3-deoxy-D-manno-octulosonate + Diphosphate  (cytosol)
   Genes: kdsB [PP_1902]
   Rhea 23449, 23448; MetaNetX MNXR100932

4. Sedoheptulose 7-phosphate isomerase, EC 5.3.1.28
   Sedoheptulose 7-phosphate -> D-Glycero-D-manno-heptose 7-phosphate  (cytosol)
   Genes: diaA [PP_1323]
   KEGG R05645, R09768; MetaNetX MNXR139387

5. D-glycero-D-manno-heptose 7-phosphate kinase
   ATP + D-Glycero-D-manno-heptose 7-phosphate -> ADP + D-Glycero-D-manno-heptose 1,7-bisphosphate + H+  (cytosol)
   Genes: hldE [PP_4934]
   MetaNetX MNXR143147

6. D-glycero-D-manno-heptose 1,7-bisphosphate phosphatase
   D-Glycero-D-manno-heptose 1,7-bisphosphate + H2O -> D-Glycero-D-manno-heptose 1-phosphate + Phosphate  (cytosol)
   Genes: gmhB [PP_0059]
   MetaNetX MNXR100380

7. D-glycero-D-manno-hepose 1-phosphate adenyltransferase, EC 2.7.7.70
   ATP + D-Glycero-D-manno-heptose 1-phosphate + H+ -> ADP-D-glycero-D-manno-heptose + Diphosphate  (cytosol)
   Genes: hldE [PP_4934]
   Rhea 27468, 27466; KEGG R05644; MetaNetX MNXR100378

8. ADP-D-glycero-D-manno-heptose epimerase, EC 5.1.3.20
   ADP-D-glycero-D-manno-heptose -> ADP-L-glycero-D-manno-heptose  (cytosol)
   Genes: PP_0501
   Rhea 17579, 17578; KEGG R05176; MetaNetX MNXR95551

9. Undecaprenyl phosphate transport (cytoplasm to periplasm)
   Undecaprenyl phosphate [periplasm] -> Undecaprenyl phosphate [cytosol]
   MetaNetX MNXR105045

Genes: hldE, gmhB, kdsB, kdsC, kdsA-I, kdsA-II, diaA, PP_0501

Subsystem: Lipopolysaccharide Biosynthesis / Recycling